Pathway: Benzoate degradation - Rickettsia prowazekii BuV67-CWPP
KEGG pathway rpo00362
Organism: Rickettsia prowazekii BuV67-CWPP (Prokaryotes > Bacteria > Alphaproteobacteria > Rickettsia)
Projected from a reference pathway through KEGG orthologs, so not all of it need apply to this organism.
Class: Metabolism > Xenobiotics biodegradation and metabolism

[Reactions]
Cyclohexane-1-carboxylate => trans-4-Hydroxycyclohexanecarboxylate. Cyclohexane-1-carboxylate + 2 Reduced ferredoxin + Oxygen + 2 H+ <=> trans-4-Hydroxycyclohexanecarboxylate + 2 Oxidized ferredoxin + H2O (R13327, EC 1.14.15.40). Catalysed by ferredoxin, 2Fe-2S: MA1_00975.
3-Hydroxypimeloyl-CoA => 3-Oxopimeloyl-CoA. 3-Hydroxypimeloyl-CoA + NAD+ <=> 3-Oxopimeloyl-CoA + NADH + H+ (R05305, EC 1.1.1.35). Catalysed by 3-hydroxyacyl-CoA dehydrogenase / enoyl-CoA hydratase / 3-hydroxybutyryl-CoA epimerase: MA1_02675.
Crotonoyl-CoA => (S)-3-Hydroxybutanoyl-CoA. (S)-3-Hydroxybutanoyl-CoA <=> Crotonoyl-CoA + H2O (R03026, EC 4.2.1.17). Catalysed by 3-hydroxyacyl-CoA dehydrogenase / enoyl-CoA hydratase / 3-hydroxybutyryl-CoA epimerase: MA1_02675.
Acetoacetyl-CoA => Acetyl-CoA. 2 Acetyl-CoA <=> CoA + Acetoacetyl-CoA (R00238, EC 2.3.1.9). Catalysed by acetyl-CoA C-acetyltransferase: MA1_03555.
